Pathway: Nicotinate and nicotinamide metabolism - Bordetella pertussis Tohama I
KEGG pathway bpe00760
Organism: Bordetella pertussis Tohama I (Prokaryotes > Bacteria > Betaproteobacteria > Bordetella)
Genes are placed on KEGG's reference pathway by orthology. The organism may not use every step.
Class: Metabolism > Metabolism of cofactors and vitamins

## NAD biosynthesis, aspartate => quinolinate => NAD (module M00115, partly present)
(1) L-Aspartate => Iminoaspartate. L-Aspartate + NAD+ <=> Iminoaspartate + NADH + H+ (R07410, EC 1.4.1.21). Catalysed by aspartate dehydrogenase: BP1922, BP0567. Alternatively: L-Aspartate + NADP+ <=> Iminoaspartate + NADPH + H+ (R07407, EC 1.4.1.21). Catalysed by aspartate dehydrogenase: BP1922, BP0567.
(2) Iminoaspartate => Quinolinate. Reaction R04292. No gene is listed for this step.
(3) Quinolinate => Nicotinate D-ribonucleotide. Nicotinate D-ribonucleotide + Diphosphate + CO2 <=> Quinolinate + 5-Phospho-alpha-D-ribose 1-diphosphate (R03348, EC 2.4.2.19). Catalysed by nicotinate-nucleotide pyrophosphorylase (carboxylating): nadC (BP3725).
(4) Nicotinate D-ribonucleotide <=> Deamino-NAD+. ATP + Nicotinate D-ribonucleotide <=> Diphosphate + Deamino-NAD+ (R03005, EC 2.7.7.18). Catalysed by nicotinate-nucleotide adenylyltransferase: nadD (BP2311).
(5) Deamino-NAD+ => NAD+. ATP + Deamino-NAD+ + L-Glutamine + H2O <=> AMP + Diphosphate + NAD+ + L-Glutamate (R00257, EC 6.3.5.1). Catalysed by NAD+ synthase (glutamine-hydrolysing): BP2700.

## Nicotinate degradation, nicotinate => fumarate (module M00622, partly present)
(1) Nicotinate => 6-Hydroxynicotinate. Nicotinate + H2O + 2 Ferricytochrome <=> 6-Hydroxynicotinate + 2 Ferrocytochrome + 2 H+ (R09473, EC 1.17.2.1). Catalysed by nicotinate dehydrogenase subunit A: BP1953.
(2) 6-Hydroxynicotinate => 2,5-Dihydroxypyridine. 6-Hydroxynicotinate + NADH + Oxygen + H+ <=> 2,5-Dihydroxypyridine + NAD+ + CO2 + H2O (R08764, EC 1.14.13.114). Catalysed by 6-hydroxynicotinate 3-monooxygenase: BP1954.
(3) 2,5-Dihydroxypyridine => N-Formylmaleamic acid. 2,5-Dihydroxypyridine + Oxygen <=> N-Formylmaleamic acid (R09125, EC 1.13.11.9). Catalysed by 2,5-dihydroxypyridine 5,6-dioxygenase: BP0581, BP1957.
(4) N-Formylmaleamic acid => Maleamate. Reaction R09126. No gene is listed for this step.
(5) Maleamate => Maleic acid. Maleic acid + Ammonia <=> Maleamate + H2O (R03540, EC 3.5.1.107). Catalysed by maleamate amidohydrolase: BP0582, BP1958.
(6) Maleic acid <=> Fumarate (R01087, EC 5.2.1.1). Catalysed by maleate isomerase: maiA (BP0579), maiA (BP1955), BP3498.

## Further reactions
Succinate semialdehyde => Succinate. Succinate semialdehyde + NAD+ + H2O <=> Succinate + NADH + H+ (R00713, EC 1.2.1.16). Catalysed by succinate-semialdehyde dehydrogenase / glutarate-semialdehyde dehydrogenase: gabD (BP1976), gabD (BP0757), gabD (BP0919), BP3624.
Succinate semialdehyde => Succinate. Succinate semialdehyde + NADP+ + H2O <=> Succinate + NADPH + H+ (R00714, EC 1.2.1.16, 1.2.1.79). Catalysed by succinate-semialdehyde dehydrogenase / glutarate-semialdehyde dehydrogenase: gabD, BP3624.
Nicotinate D-ribonucleotide <=> Nicotinate. Nicotinate D-ribonucleotide + Diphosphate + ADP + Orthophosphate <=> Nicotinate + 5-Phospho-alpha-D-ribose 1-diphosphate + ATP + H2O + H+ (R01724, EC 6.3.4.21). Catalysed by nicotinate phosphoribosyltransferase: pncB (BP3583).
Nicotinate D-ribonucleotide => Nicotinate D-ribonucleoside. Nicotinate D-ribonucleotide + H2O <=> Nicotinate D-ribonucleoside + Orthophosphate (R03346, EC 3.1.3.5). Catalysed by 5'-nucleotidase: BP0294; 5'/3'-nucleotidase: surE (BP1719).
Deamino-NAD+ => Nicotinate D-ribonucleotide. Deamino-NAD+ + H2O <=> AMP + Nicotinate D-ribonucleotide (R03004, EC 3.6.1.22). Catalysed by NAD+ diphosphatase: nudC (BP3711).
Nicotinamide => Nicotinate. Nicotinamide + H2O <=> Nicotinate + Ammonia (R01268, EC 3.5.1.19). Catalysed by nicotinamidase/pyrazinamidase: BP3506.
NAD+ => Nicotinamide D-ribonucleotide. NAD+ + H2O <=> AMP + Nicotinamide D-ribonucleotide (R00103, EC 3.6.1.22). Catalysed by NAD+ diphosphatase: nudC.
Nicotinamide D-ribonucleotide <=> NAD+. ATP + Nicotinamide D-ribonucleotide <=> Diphosphate + NAD+ (R00137, EC 2.7.7.18). Catalysed by nicotinate-nucleotide adenylyltransferase: nadD.
NAD+ => NADP+. ATP + NAD+ <=> ADP + NADP+ (R00104, EC 2.7.1.23). Catalysed by NAD+ kinase: ppnK (BP2505).
NAD+ <=> NADP+. NADPH + NAD+ + H+ <=> NADP+ + NADH + H+ (R13176, EC 7.1.1.1). Catalysed by proton-translocating NAD(P)+ transhydrogenase subunit alpha: pntaA (BP2897).
Nicotinamide D-ribonucleotide => Nicotinate D-ribonucleotide. Nicotinamide D-ribonucleotide + H2O <=> Nicotinate D-ribonucleotide + Ammonia (R02322, EC 3.5.1.42). Catalysed by nicotinamide-nucleotide amidase: BP3489.
Nicotinamide D-ribonucleotide => Nicotinamide-beta-riboside. Nicotinamide D-ribonucleotide + H2O <=> Nicotinamide-beta-riboside + Orthophosphate (R02323, EC 3.1.3.5). Catalysed by 5'-nucleotidase: BP0294; 5'/3'-nucleotidase: surE.

## Compounds on the reference map, across all species
NAD+; NADP+; Pyruvate; Succinate; L-Aspartate; Glycerone phosphate; Fumarate; Nicotinamide; Propanoate; Succinate semialdehyde; Nicotinate; 4-Aminobutanoate; Nicotinamide D-ribonucleotide; Nicotine; Deamino-NAD+; 2,3-Dimethylmaleate; 6-Hydroxynicotinate; (S)-6-Hydroxynicotine; 2,5-Dihydroxypyridine; Nicotinate D-ribonucleotide; 6-Hydroxypseudooxynicotine; Maleic acid; Maleamate; Methylitaconate; 1-Methylnicotinamide; 2-Methyleneglutarate; (R)-6-Hydroxynicotine; 2,6-Dihydroxypyridine; Nicotinamide-beta-riboside; 2,3,6-Trihydroxypyridine; (2R,3S)-2,3-Dimethylmalate; Quinolinate; 6-Oxo-1,4,5,6-tetrahydronicotinate; Nicotinurate; Iminoaspartate; Nicotinate D-ribonucleoside; N1-Methyl-2-pyridone-5-carboxamide; N1-Methyl-4-pyridone-5-carboxamide; 1-Methylpyrrolinium; 2,6-Dihydroxynicotinate; 2,6-Dihydroxypseudooxynicotine; 4-Methylaminobutyrate; 2,6-Dihydroxy-N-methylmyosmine; Blue pigment; 2-Formylglutarate; (R)-Nicotine; (S)-2-(Hydroxymethyl)glutarate; N-Formylmaleamic acid; 4-Oxo-1-(3-pyridyl)-1-butanone; 3-Succinoylpyridine; 6-Hydroxy-3-succinoylpyridine; Pseudooxynicotine; 3,3'-Bipyridine-2,2',5,5',6,6'-hexol; 5-(N-Methyl-4,5-dihydro-1H-pyrrol-2-yl)pyridin-2-ol; N-Methylmyosmine

## Related pathways
Citrate cycle (TCA cycle); Alanine, aspartate and glutamate metabolism; Tryptophan metabolism; Pyruvate metabolism; C5-Branched dibasic acid metabolism
